Biosynthesis of Lanosterol in an organism or community that the file does not name
Subsystem of A. niger genome-scale model (opencobra/cobratoolbox), a genome-scale metabolic model of an organism or community that the file does not name. It holds 11 reactions.

1. 3-hydroxy-3-methylglutaryl coenzyme A synthase, EC 2.3.3.10
   Acetoacetyl-CoA + Acetyl-CoA + H2O <-> CoA + (S)-3-Hydroxy-3-methylglutaryl-CoA  (cytoplasm)

2. 3-hydroxy-3-methylglutaryl-coenzyme A (HMG-CoA) reductase isozyme, EC 1.1.1.34
   (S)-3-Hydroxy-3-methylglutaryl-CoA + 2 NADPH <-> CoA + (R)-Mevalonate + 2 NADP(+)  (cytoplasm)

3. Mevalonate kinase, EC 2.7.1.36
   ATP + (R)-Mevalonate -> ADP + (R)-5-Phosphomevalonate  (cytoplasm)

4. Phosphomevalonate kinase, EC 2.7.4.2
   ATP + (R)-5-Phosphomevalonate -> ADP + (R)-5-Diphosphomevalonate  (cytoplasm)

5. Diphosphomevalonate decarboxylase, EC 4.1.1.33
   ATP + (R)-5-Diphosphomevalonate -> ADP + CO2 + Isopentenyl diphosphate + Orthophosphate  (cytoplasm)

6. Isopentenyl diphosphate:dimethylallyl diphosphate isomerase (IPP isomerase), EC 5.3.3.2
   Isopentenyl diphosphate <-> Dimethylallyl diphosphate  (cytoplasm)

7. Prenyltransferase, EC 2.5.1.1
   Dimethylallyl diphosphate + Isopentenyl diphosphate -> Geranyl diphosphate + Pyrophosphate  (cytoplasm)

8. Farnesyl diphosphate synthetase (FPP synthetase), EC 2.5.1.10
   Geranyl diphosphate + Isopentenyl diphosphate -> trans,trans-Farnesyl diphosphate + Pyrophosphate  (cytoplasm)

9. Squalene synthase, EC 2.5.1.21
   2 trans,trans-Farnesyl diphosphate + NADPH -> NADP(+) + 2 Pyrophosphate + Squalene  (cytoplasm)

10. Squalene monooxygenase, EC 1.14.99.7
   NADPH + Oxygen + Squalene -> H2O + NADP(+) + (S)-2,3-Epoxysqualene  (cytoplasm)

11. 2,3-oxidosqualene-lanosterol cyclase, EC 5.4.99.7
   (S)-2,3-Epoxysqualene -> Lanosterol  (cytoplasm)